# Metabolic pathways - Sus scrofa (pig) (part 13 of 14)
KEGG pathway ssc01100
Organism: Sus scrofa (pig) (Eukaryotes > Animals > Mammals > Artiodactyla)
The steps and any description are KEGG's general ones. This genome's genes are matched to them by orthology.

## Further reactions
* 5-Phosphooxy-L-lysine <=> L-2-Aminoadipate 6-semialdehyde. 5-Phosphooxy-L-lysine + H2O <=> L-2-Aminoadipate 6-semialdehyde + Ammonia + Orthophosphate (R10270, EC 4.2.3.134). Catalysed by 5-phosphonooxy-L-lysine phospho-lyase: PHYKPL (100521952).
* 1-(1-Alkenyl)-sn-glycero-3-phosphoethanolamine <=> sn-Glycero-3-phosphoethanolamine. 1-(1-Alkenyl)-sn-glycero-3-phosphoethanolamine + H2O <=> Aldehyde + sn-Glycero-3-phosphoethanolamine (R03415, EC 3.3.2.2). Catalysed by alkenylglycerophosphocholine hydrolase: TMEM86B (100514582), TMEM86A (100523718).
* N6,N6,N6-Trimethyl-L-lysine <=> (3S)-3-Hydroxy-N6,N6,N6-trimethyl-L-lysine. N6,N6,N6-Trimethyl-L-lysine + 2-Oxoglutarate + Oxygen <=> (3S)-3-Hydroxy-N6,N6,N6-trimethyl-L-lysine + Succinate + CO2 (R03451, EC 1.14.11.8). Catalysed by trimethyllysine dioxygenase: TMLHE (100515702).
* 1D-myo-Inositol 3,4,5,6-tetrakisphosphate <=> 1D-myo-Inositol 1,3,4,5,6-pentakisphosphate. ATP + 1D-myo-Inositol 3,4,5,6-tetrakisphosphate <=> ADP + 1D-myo-Inositol 1,3,4,5,6-pentakisphosphate (R03479, EC 2.7.1.134). Catalysed by inositol-1,3,4-trisphosphate 5/6-kinase / inositol-tetrakisphosphate 1-kinase: ITPK1.
* Phylloquinone <=> Vitamin K1 epoxide. Phylloquinone + Oxidized dithiothreitol + H2O <=> Vitamin K1 epoxide + Dithiothreitol (R03511, EC 1.17.4.4). Catalysed by vitamin-K-epoxide reductase (warfarin-sensitive): VKORC1L1 (100518062), VKORC1 (100522924).
* Vitamin K1 epoxide <=> Phylloquinol. Gla protein + Vitamin K1 epoxide + H2O <=> Gla protein precursor + Phylloquinol + CO2 + Oxygen (R05144, EC 4.1.1.90). Catalysed by vitamin K-dependent gamma-carboxylase: GGCX (100620337).
* 2-Hydroxyglutarate <=> 2-Oxoglutarate. 2-Hydroxyglutarate + FAD <=> 2-Oxoglutarate + FADH2 (R03534, EC 1.1.99.2). Catalysed by 2-hydroxyglutarate dehydrogenase: L2HGDH (100152180).
* Carbamate <=> Carbamoyl phosphate. ATP + Carbamate <=> ADP + Carbamoyl phosphate (R01395, EC 6.3.5.5). Catalysed by carbamoyl-phosphate synthase / aspartate carbamoyltransferase / dihydroorotase: CAD.
* L-Selenocysteine <=> L-Alanine + Hydrogen selenide. L-Selenocysteine + Reduced acceptor <=> Hydrogen selenide + L-Alanine + Acceptor (R03599, EC 4.4.1.16). Catalysed by selenocysteine lyase: SCLY (100294677).
* Hydrogen selenide <=> Selenophosphoric acid. ATP + Hydrogen selenide + H2O <=> AMP + Selenophosphoric acid + Orthophosphate (R03595, EC 2.7.9.3). Catalysed by selenide, water dikinase: SEPHS2 (100037302), SEPHS1 (100626870).
* Selenophosphoric acid <=> L-Selenocysteinyl-tRNA(Sec). O-Phosphoseryl-tRNA(Sec) + Selenophosphoric acid + H2O <=> L-Selenocysteinyl-tRNA(Sec) + 2 Orthophosphate (R08224, EC 2.9.1.2). Catalysed by O-phospho-L-seryl-tRNASec:L-selenocysteinyl-tRNA synthase: SEPSECS (100622027).
* (9Z,11E)-(13S)-13-Hydroperoxyoctadeca-9,11-dienoic acid <=> Linoleate. Linoleate + Oxygen <=> (9Z,11E)-(13S)-13-Hydroperoxyoctadeca-9,11-dienoic acid (R03626, EC 1.13.11.33). Catalysed by arachidonate 15-lipoxygenase: ALOX15 (396971).
* Linoleate <=> Phosphatidylcholine. Phosphatidylcholine + H2O <=> 1-Acyl-sn-glycero-3-phosphocholine + Linoleate (R07064, EC 3.1.1.4). Catalysed by secretory phospholipase A2: PLA2G12B, PLA2G3, PLA2G2D, PLA2G2F, PLA2G5, PLA2G2C, PLA2G12A, PLA2G2A, 110259864, PLA2G2E, PLA2G1B; phospholipase B1, membrane-associated: PLB1; cytosolic phospholipase A2: PLA2G4B, PLA2G4F, PLA2G4E, PLA2G4A, PLA2G4D; calcium-independent phospholipase A2: PLA2G6; HRAS-like suppressor 3: PLAAT3.
* Glutaminyl-tRNA <=> L-Glutamine. ATP + L-Glutamine + tRNA(Gln) <=> AMP + Diphosphate + Glutaminyl-tRNA (R03652, EC 6.1.1.18). Catalysed by glutaminyl-tRNA synthetase: QARS1 (110256443).
* L-Dopachrome <=> 5,6-Dihydroxyindole-2-carboxylate (R03673, EC 5.3.3.12). Catalysed by dopachrome tautomerase: DCT (574066).
* 5,6-Dihydroxyindole-2-carboxylate <=> 5,6-Indolequinone-2-carboxylic acid. 2 5,6-Dihydroxyindole-2-carboxylate + Oxygen <=> 2 5,6-Indolequinone-2-carboxylic acid + 2 H2O (R08965, EC 1.14.18.-). Catalysed by tyrosinase-related protein 1: TYRP1 (574065).
* 5,6-Dihydroxyindole <=> Indole-5,6-quinone. 2 5,6-Dihydroxyindole + Oxygen <=> 2 Indole-5,6-quinone + 2 H2O (R04884, EC 1.14.18.1). Catalysed by tyrosinase: TYR.
* 2-Dehydro-3-deoxy-L-fuconate <=> L-Fuconate. L-Fuconate <=> 2-Dehydro-3-deoxy-L-fuconate + H2O (R03688, EC 4.2.1.68). Catalysed by L-fuconate dehydratase: ENOSF1 (100626946).
* Aminoacetone <=> Methylglyoxal. Aminoacetone + H2O + Oxygen <=> Methylglyoxal + Ammonia + Hydrogen peroxide (R02529, EC 1.4.3.21, 1.4.3.4). Catalysed by monoamine oxidase: MAOA, MAOB; primary-amine oxidase: 100520329, AOC2, 110256000.
* Linoleoyl-CoA <=> gamma-Linolenoyl-CoA. Linoleoyl-CoA + 2 Ferrocytochrome b5 + Oxygen + 2 H+ <=> gamma-Linolenoyl-CoA + 2 Ferricytochrome b5 + 2 H2O (R03814, EC 1.14.19.3). Catalysed by acyl-CoA 6-desaturase (Delta-6 desaturase): FADS2 (444997).
* Phylloquinone <=> Phylloquinol. Phylloquinone + NADH + H+ <=> Phylloquinol + NAD+ (R03816, EC 1.6.5.2). Catalysed by NAD(P)H dehydrogenase (quinone): NQO1.
* Tryparedoxin <=> Tryparedoxin disulfide. 2'-Deoxyribonucleoside diphosphate + Tryparedoxin disulfide + H2O <=> Ribonucleoside diphosphate + Tryparedoxin (R08363, EC 1.17.4.1). Catalysed by ribonucleoside-diphosphate reductase subunit M1: RRM1; ribonucleoside-diphosphate reductase subunit M2: RRM2B, RRM2.
* Protein lysine <=> Protein N6-methyl-L-lysine. Protein lysine + S-Adenosyl-L-methionine <=> Protein N6-methyl-L-lysine + S-Adenosyl-L-homocysteine (R03875, EC 2.1.1.354, 2.1.1.355, 2.1.1.356, 2.1.1.357, 2.1.1.359, 2.1.1.360, 2.1.1.361, 2.1.1.364, 2.1.1.367, 2.1.1.370, 2.1.1.371, 2.1.1.60). Catalysed by [histone H3]-lysine9 N-methyltransferase (ecotropic virus integration site 1 protein): MECOM (100518275); [histone H3]-lysine4 N-trimethyltransferase ASH1L: ASH1L (100155920); [histone H3]-lysine4 N-trimethyltransferase MLL1: KMT2A (100623006); [histone H3]-lysine4 N-trimethyltransferase MLL2: KMT2D (110260656); [histone H3]-lysine4 N-trimethyltransferase MLL3: KMT2C (100514805); [histone H3]-lysine4 N-trimethyltransferase MLL5: KMT2E (100628131); [histone H3]-lysine9 N-trimethyltransferase SUV39H: SUV39H2 (664651), SUV39H1 (767626); [histone H3]-lysine9 N-trimethyltransferase EHMT: EHMT2 (100124382), EHMT1 (110258080); [histone H3]-lysine4 N-trimethyltransferase SETD1: SETD1B (100156137), SETD1A (100511747); [histone H3]-lysine36 N-trimethyltransferase: SETD2 (100623101); [histone H3]-lysine36 N-dimethyltransferase NSD2: NSD2 (100515039); [histone H3]-lysine4 N-dimethyltransferase / [histone H3]-lysine27 N-dimethyltransferase: NSD3 (100520868); [histone H3]-lysine4/36 N-trimethyltransferase SMYD: SMYD1 (100294702), SMYD2 (100294706), SMYD3 (100294707); [histone H3]-lysine79 N-trimethyltransferase: DOT1L (100738665); [histone H4]-lysine20 N-methyltransferase SETD8: KMT5A (100626555); [histone H3]-lysine27 N-trimethyltransferase EZH2: EZH2 (100625497); [histone H3]-lysine4 N-methyltransferase: SETD7 (100626704); [histone H3]-lysine9 N-trimethyltransferase PRDM2: PRDM2 (100518559); [histone H3]-lysine36 N-dimethyltransferase SETMAR: 100514009; [histone H3]-lysine4 N-trimethyltransferase MLL4: KMT2B (100520742); [histone H3]-lysine36 N-dimethyltransferase NSD1: NSD1 (100524976); [histone H3]-lysine27 N-trimethyltransferase EZH1: EZH1 (100518394); [histone H3]-lysine9 N-trimethyltransferase SETDB2: SETDB2 (100157885); calmodulin-lysine N-methyltransferase: CAMKMT (100737360); [histone H4]-lysine20 N-methyltransferase PRDM6: PRDM6 (100524509); [histone H3]-lysine4 N-trimethyltransferase PRDM7/9: PRDM7 (100620538); [histone H3]-lysine9 N-methyltransferase: PRDM16 (100624476).
* Protein N6-methyl-L-lysine <=> Protein N6,N6-dimethyl-L-lysine. S-Adenosyl-L-methionine + Protein N6-methyl-L-lysine <=> S-Adenosyl-L-homocysteine + Protein N6,N6-dimethyl-L-lysine (R04866, EC 2.1.1.354, 2.1.1.355, 2.1.1.356, 2.1.1.357, 2.1.1.359, 2.1.1.360, 2.1.1.362, 2.1.1.370, 2.1.1.371, 2.1.1.60). Catalysed by [histone H3]-lysine4 N-trimethyltransferase ASH1L: ASH1L; [histone H3]-lysine4 N-trimethyltransferase MLL1: KMT2A; [histone H3]-lysine4 N-trimethyltransferase MLL2: KMT2D; [histone H3]-lysine4 N-trimethyltransferase MLL3: KMT2C; [histone H3]-lysine4 N-trimethyltransferase MLL5: KMT2E; [histone H3]-lysine9 N-trimethyltransferase SUV39H: SUV39H2, SUV39H1; [histone H3]-lysine9 N-trimethyltransferase EHMT: EHMT2, EHMT1; [histone H3]-lysine4 N-trimethyltransferase SETD1: SETD1B, SETD1A; [histone H3]-lysine36 N-trimethyltransferase: SETD2; [histone H3]-lysine36 N-dimethyltransferase NSD2: NSD2; [histone H3]-lysine4 N-dimethyltransferase / [histone H3]-lysine27 N-dimethyltransferase: NSD3; [histone H3]-lysine4/36 N-trimethyltransferase SMYD: SMYD1, SMYD2, SMYD3; [histone H3]-lysine79 N-trimethyltransferase: DOT1L; [histone H4]-N-methyl-L-lysine20 N-methyltransferase: KMT5B (100521358), KMT5C (110261054); [histone H3]-lysine27 N-trimethyltransferase EZH2: EZH2; [histone H3]-lysine9 N-trimethyltransferase PRDM2: PRDM2; [histone H3]-lysine36 N-dimethyltransferase SETMAR: 100514009; [histone H3]-lysine4 N-trimethyltransferase MLL4: KMT2B; [histone H3]-lysine36 N-dimethyltransferase NSD1: NSD1; [histone H3]-lysine27 N-trimethyltransferase EZH1: EZH1; [histone H3]-lysine9 N-trimethyltransferase SETDB2: SETDB2; calmodulin-lysine N-methyltransferase: CAMKMT; [histone H3]-lysine4 N-trimethyltransferase PRDM7/9: PRDM7.
* Protein N6,N6-dimethyl-L-lysine <=> Protein N6,N6,N6-trimethyl-L-lysine. S-Adenosyl-L-methionine + Protein N6,N6-dimethyl-L-lysine <=> S-Adenosyl-L-homocysteine + Protein N6,N6,N6-trimethyl-L-lysine (R04867, EC 2.1.1.354, 2.1.1.355, 2.1.1.356, 2.1.1.359, 2.1.1.360, 2.1.1.366, 2.1.1.60). Catalysed by [histone H3]-lysine4 N-trimethyltransferase ASH1L: ASH1L; [histone H3]-lysine4 N-trimethyltransferase MLL1: KMT2A; [histone H3]-lysine4 N-trimethyltransferase MLL2: KMT2D; [histone H3]-lysine4 N-trimethyltransferase MLL3: KMT2C; [histone H3]-lysine4 N-trimethyltransferase MLL5: KMT2E; [histone H3]-lysine9 N-trimethyltransferase SUV39H: SUV39H2, SUV39H1; [histone H3]-lysine9 N-trimethyltransferase EHMT: EHMT2, EHMT1; [histone H3]-N6,N6-dimethyl-lysine9 N-methyltransferase: SETDB1 (100157920); [histone H3]-lysine4 N-trimethyltransferase SETD1: SETD1B, SETD1A; [histone H3]-lysine36 N-trimethyltransferase: SETD2; [histone H3]-lysine36 N-dimethyltransferase NSD2: NSD2; [histone H3]-lysine4 N-dimethyltransferase / [histone H3]-lysine27 N-dimethyltransferase: NSD3; [histone H3]-lysine4/36 N-trimethyltransferase SMYD: SMYD1, SMYD2, SMYD3; [histone H3]-lysine79 N-trimethyltransferase: DOT1L; [histone H3]-lysine27 N-trimethyltransferase EZH2: EZH2; [histone H3]-lysine9 N-trimethyltransferase PRDM2: PRDM2; [histone H3]-lysine4 N-trimethyltransferase MLL4: KMT2B; [histone H3]-lysine36 N-dimethyltransferase NSD1: NSD1; [histone H3]-lysine27 N-trimethyltransferase EZH1: EZH1; [histone H3]-lysine9 N-trimethyltransferase SETDB2: SETDB2; calmodulin-lysine N-methyltransferase: CAMKMT; [histone H3]-lysine4 N-trimethyltransferase PRDM7/9: PRDM7.
* Glutaminyl-tRNA <=> L-Glutamyl-tRNA(Gln). Glutaminyl-tRNA + L-Glutamate + Orthophosphate + ADP <=> L-Glutamyl-tRNA(Gln) + L-Glutamine + ATP + H2O (R03905, EC 6.3.5.7). Catalysed by aspartyl-tRNA(Asn)/glutamyl-tRNA(Gln) amidotransferase subunit A: QRSL1 (100627457); aspartyl-tRNA(Asn)/glutamyl-tRNA(Gln) amidotransferase subunit B: GATB (100518383); aspartyl-tRNA(Asn)/glutamyl-tRNA(Gln) amidotransferase subunit C: GATC (100153423).
* Chondroitin <=> Dermatan (R04104, EC 5.1.3.19). Catalysed by chondroitin-glucuronate 5-epimerase: DSE (100625171), DSEL (110261618).
* 3-Hydroxyisovaleryl-CoA <=> 3-Methylcrotonyl-CoA. 3-Hydroxyisovaleryl-CoA <=> 3-Methylcrotonyl-CoA + H2O (R04137, EC 4.2.1.17). Catalysed by enoyl-CoA hydratase: ECHS1; enoyl-CoA hydratase / 3-hydroxyacyl-CoA dehydrogenase / 3,2-trans-enoyl-CoA isomerase: EHHADH; enoyl-CoA hydratase / long-chain 3-hydroxyacyl-CoA dehydrogenase: HADHA.
* 2-Acyl-1-alkyl-sn-glycero-3-phosphate <=> 1-Alkyl-2-acylglycerol. 2-Acyl-1-alkyl-sn-glycero-3-phosphate + H2O <=> 1-Alkyl-2-acylglycerol + Orthophosphate (R04162, EC 3.1.3.4). Catalysed by phospholipid phosphatase: PLPP2, PLPP3, PLPP1.
* Globoside <=> alpha-D-Galactosyl-(1->4)-beta-D-galactosyl-(1->4)-beta-D-glucosyl-(1<->1)-ceramide. alpha-D-Galactosyl-(1->4)-beta-D-galactosyl-(1->4)-beta-D-glucosyl-(1<->1)-ceramide + N-Acetyl-D-galactosamine <=> Globoside + H2O (R04184, EC 3.2.1.52). Catalysed by hexosaminidase: HEXA, HEXB.
* alpha-D-Galactosyl-(1->4)-beta-D-galactosyl-(1->4)-beta-D-glucosyl-(1<->1)-ceramide <=> Lactosylceramide. alpha-D-Galactosyl-(1->4)-beta-D-galactosyl-(1->4)-beta-D-glucosyl-(1<->1)-ceramide + H2O <=> D-Galactose + Lactosylceramide (R03618, EC 3.2.1.22). Catalysed by alpha-galactosidase: GLA.
* (2S,3S)-3-Hydroxy-2-methylbutanoyl-CoA <=> 2-Methylacetoacetyl-CoA. (2S,3S)-3-Hydroxy-2-methylbutanoyl-CoA + NAD+ <=> 2-Methylacetoacetyl-CoA + NADH + H+ (R04203, EC 1.1.1.178, 1.1.1.35). Catalysed by 3-hydroxyacyl-CoA dehydrogenase: HADH; enoyl-CoA hydratase / 3-hydroxyacyl-CoA dehydrogenase / 3,2-trans-enoyl-CoA isomerase: EHHADH; 3-hydroxyacyl-CoA dehydrogenase / 3-hydroxy-2-methylbutyryl-CoA dehydrogenase: HSD17B10 (100524293).
* (2S,3S)-3-Hydroxy-2-methylbutanoyl-CoA <=> 2-Methylbut-2-enoyl-CoA. (2S,3S)-3-Hydroxy-2-methylbutanoyl-CoA <=> 2-Methylbut-2-enoyl-CoA + H2O (R04204, EC 4.2.1.17). Catalysed by enoyl-CoA hydratase: ECHS1; enoyl-CoA hydratase / 3-hydroxyacyl-CoA dehydrogenase / 3,2-trans-enoyl-CoA isomerase: EHHADH; enoyl-CoA hydratase / long-chain 3-hydroxyacyl-CoA dehydrogenase: HADHA.
* 2-Methylbut-2-enoyl-CoA <=> (S)-2-Methylbutanoyl-CoA. (S)-2-Methylbutanoyl-CoA + Acceptor <=> 2-Methylbut-2-enoyl-CoA + Reduced acceptor (R03172, EC 1.3.8.1, 1.3.8.5, 1.3.8.7). Catalysed by butyryl-CoA dehydrogenase: ACADS; acyl-CoA dehydrogenase: ACADM; short-chain 2-methylacyl-CoA dehydrogenase: ACADSB.
* 2-Aminoethylphosphonate <=> CMP-2-aminoethylphosphonate. CTP + 2-Aminoethylphosphonate <=> Diphosphate + CMP-2-aminoethylphosphonate (R04247, EC 2.7.7.14). Catalysed by ethanolamine-phosphate cytidylyltransferase: PCYT2.
* CMP-2-aminoethylphosphonate <=> Diacylglyceryl-2-aminoethylphosphonate. CMP-2-aminoethylphosphonate + 1,2-Diacyl-sn-glycerol <=> CMP + Diacylglyceryl-2-aminoethylphosphonate (R04920, EC 2.7.8.1). Catalysed by ethanolaminephosphotransferase: SELENOI; choline/ethanolamine phosphotransferase: CEPT1.
* trans-3-Hydroxy-L-proline <=> 1-Pyrroline-2-carboxylate. trans-3-Hydroxy-L-proline <=> 1-Pyrroline-2-carboxylate + H2O (R04374, EC 4.2.1.77). Catalysed by trans-L-3-hydroxyproline dehydratase: L3HYPDH (110262303).
* 1-(1-Alkenyl)-sn-glycero-3-phosphoethanolamine <=> O-1-Alk-1-enyl-2-acyl-sn-glycero-3-phosphoethanolamine. Acyl-CoA + 1-(1-Alkenyl)-sn-glycero-3-phosphoethanolamine <=> CoA + O-1-Alk-1-enyl-2-acyl-sn-glycero-3-phosphoethanolamine (R04413, EC 2.3.1.121). Catalysed by lysophospholipid acyltransferase: LPCAT4.
* O-1-Alk-1-enyl-2-acyl-sn-glycero-3-phosphoethanolamine <=> 1-Alkyl-2-acylglycerophosphoethanolamine. 1-Alkyl-2-acylglycerophosphoethanolamine + 2 Ferrocytochrome b5 + Oxygen + 2 H+ <=> O-1-Alk-1-enyl-2-acyl-sn-glycero-3-phosphoethanolamine + 2 Ferricytochrome b5 + 2 H2O (R04571, EC 1.14.19.77). Catalysed by plasmanylethanolamine desaturase: PEDS1 (100513322).
* O-1-Alk-1-enyl-2-acyl-sn-glycero-3-phosphoethanolamine <=> 1-Alkenyl-2-acylglycerol. O-1-Alk-1-enyl-2-acyl-sn-glycero-3-phosphoethanolamine + CMP <=> 1-Alkenyl-2-acylglycerol + CDP-ethanolamine (R07384, EC 2.7.8.1). Catalysed by ethanolaminephosphotransferase: SELENOI; choline/ethanolamine phosphotransferase: CEPT1.
* O-1-Alk-1-enyl-2-acyl-sn-glycero-3-phosphoethanolamine <=> 2-Acyl-1-(1-alkenyl)-sn-glycero-3-phosphate. O-1-Alk-1-enyl-2-acyl-sn-glycero-3-phosphoethanolamine + H2O <=> 2-Acyl-1-(1-alkenyl)-sn-glycero-3-phosphate + Ethanolamine (R07385, EC 3.1.4.4). Catalysed by phospholipase D1/2: PLD1, PLD2; phospholipase D3/4: PLD4, PLD3.
* Phosphatidylinositol-3,4,5-trisphosphate <=> 1-Phosphatidyl-D-myo-inositol 4,5-bisphosphate. Phosphatidylinositol-3,4,5-trisphosphate + H2O <=> 1-Phosphatidyl-D-myo-inositol 4,5-bisphosphate + Orthophosphate (R04513, EC 3.1.3.67). Catalysed by phosphatidylinositol-3,4,5-trisphosphate 3-phosphatase and dual-specificity protein phosphatase PTEN: PTEN.
* Phosphatidylinositol-3,4,5-trisphosphate <=> 1-Phosphatidyl-D-myo-inositol 4,5-bisphosphate. ATP + 1-Phosphatidyl-D-myo-inositol 4,5-bisphosphate <=> ADP + Phosphatidylinositol-3,4,5-trisphosphate (R04545, EC 2.7.1.153). Catalysed by phosphatidylinositol-4,5-bisphosphate 3-kinase catalytic subunit alpha/beta/delta: PIK3CD (100518131), PIK3CA (100621789), PIK3CB (100622559), PIK3CG (396979).
* D-Galactosyl-N-acetyl-D-galactosaminyl-(N-acetylneuraminyl)-D-galactosyl-D-glucosylceramide <=> N-Acetyl-D-galactosaminyl-(N-acetylneuraminyl)-D-galactosyl-D-glucosylceramide. D-Galactosyl-N-acetyl-D-galactosaminyl-(N-acetylneuraminyl)-D-galactosyl-D-glucosylceramide + H2O <=> N-Acetyl-D-galactosaminyl-(N-acetylneuraminyl)-D-galactosyl-D-glucosylceramide + D-Galactose (R04633, EC 3.2.1.23). Catalysed by beta-galactosidase: GLB1.
* N-Acetyl-D-galactosaminyl-(N-acetylneuraminyl)-D-galactosyl-D-glucosylceramide <=> GM3. N-Acetyl-D-galactosaminyl-(N-acetylneuraminyl)-D-galactosyl-D-glucosylceramide + H2O <=> GM3 + N-Acetyl-D-galactosamine (R04586, EC 3.2.1.52). Catalysed by hexosaminidase: HEXA, HEXB.
* GM3 <=> Lactosylceramide. Lactosylceramide + N-Acetylneuraminate <=> GM3 + H2O (R03491, EC 3.2.1.18). Catalysed by sialidase-1: NEU1; sialidase-2/3/4: NEU2, NEU3, NEU4.
* 17alpha,21-Dihydroxy-5beta-pregnane-3,11,20-trione <=> Cortisone. 17alpha,21-Dihydroxy-5beta-pregnane-3,11,20-trione + NADP+ <=> Cortisone + NADPH + H+ (R02893, EC 1.3.1.3). Catalysed by 3-oxo-5-beta-steroid 4-dehydrogenase: AKR1D1.
* Dihydrocortisol <=> Cortisol. Dihydrocortisol + NADP+ <=> Cortisol + NADPH + H+ (R02841, EC 1.3.1.3). Catalysed by 3-oxo-5-beta-steroid 4-dehydrogenase: AKR1D1.
* 21-Deoxycortisol <=> 11beta-Hydroxyprogesterone. 21-Deoxycortisol + [Oxidized NADPH---hemoprotein reductase] + H2O <=> 11beta-Hydroxyprogesterone + [Reduced NADPH---hemoprotein reductase] + Oxygen (R04852, EC 1.14.14.19). Catalysed by steroid 17alpha-monooxygenase / 17alpha-hydroxyprogesterone deacetylase: CYP17A1.
* 5-Hydroxyindoleacetaldehyde <=> 5-Hydroxyindoleacetate. 5-Hydroxyindoleacetaldehyde + NAD+ + H2O <=> 5-Hydroxyindoleacetate + H+ + NADH (R04903, EC 1.2.1.3). Catalysed by aldehyde dehydrogenase (NAD+): ALDH1B1, ALDH3A2, ALDH2; aldehyde dehydrogenase family 9 member A1: ALDH9A1; aldehyde dehydrogenase family 7 member A1: ALDH7A1.
* 5-Hydroxyindoleacetaldehyde <=> 5-Hydroxyindoleacetate. 5-Hydroxyindoleacetaldehyde + Oxygen + H2O <=> 5-Hydroxyindoleacetate + Hydrogen peroxide (R04904, EC 1.2.3.1). Catalysed by aldehyde oxidase: AOX1, AOX2, AOX4.
* 5-Hydroxykynurenamine <=> 4,6-Dihydroxyquinoline. 5-Hydroxykynurenamine + H2O + Oxygen <=> 4,6-Dihydroxyquinoline + Ammonia + Hydrogen peroxide + H2O (R04908, EC 1.4.3.4). Catalysed by monoamine oxidase: MAOA, MAOB.
* 5-Hydroxykynurenamine <=> 5-Hydroxykynurenine. 5-Hydroxykynurenamine + CO2 <=> 5-Hydroxykynurenine (R04909, EC 4.1.1.28). Catalysed by aromatic-L-amino-acid/L-tryptophan decarboxylase: DDC.
* Se-Methyl-L-selenocysteine <=> Methaneselenol. Se-Methyl-L-selenocysteine + H2O <=> Pyruvate + Ammonia + Methaneselenol (R09366, EC 4.4.1.1, 4.4.1.13). Catalysed by kynurenine---oxoglutarate transaminase / cysteine-S-conjugate beta-lyase / glutamine---phenylpyruvate transaminase: KYAT3, KYAT1; cystathionine gamma-lyase: CTH.
* L-Selenocystathionine <=> Selenohomocysteine. L-Selenocystathionine + H2O <=> Selenohomocysteine + Ammonia + Pyruvate (R04941, EC 4.4.1.13). Catalysed by kynurenine---oxoglutarate transaminase / cysteine-S-conjugate beta-lyase / glutamine---phenylpyruvate transaminase: KYAT3, KYAT1.
* Selenohomocysteine <=> L-Selenomethionine. Selenohomocysteine + 5-Methyltetrahydropteroyltri-L-glutamate <=> L-Selenomethionine + Tetrahydropteroyltri-L-glutamate (R09365, EC 2.1.1.13). Catalysed by 5-methyltetrahydrofolate--homocysteine methyltransferase: MTR.
* L-Selenomethionine <=> Methaneselenol. L-Selenomethionine + H2O <=> Methaneselenol + Ammonia + 2-Oxobutanoate (R04770, EC 4.4.1.1). Catalysed by cystathionine gamma-lyase: CTH.
* L-Selenomethionine <=> Selenomethionyl-tRNA(Met). ATP + L-Selenomethionine + tRNA(Met) <=> AMP + Diphosphate + Selenomethionyl-tRNA(Met) (R04773, EC 6.1.1.10). Catalysed by methionyl-tRNA synthetase: MARS1 (100516610), MARS2 (110257078).
* D-Urobilinogen <=> Bilirubin beta-diglucuronide. Bilirubin beta-diglucuronide + 2 H2O + 3 Reduced acceptor <=> D-Urobilinogen + 2 D-Glucuronate + 3 Acceptor (R04979, EC 3.2.1.31). Catalysed by beta-glucuronidase: GUSB.
* GA1 <=> GA2. GA1 + H2O <=> GA2 + D-Galactose (R05112, EC 3.2.1.23). Catalysed by beta-galactosidase: GLB1.
* GA2 <=> Lactosylceramide. GA2 + H2O <=> Lactosylceramide + N-Acetyl-D-galactosamine (R03492, EC 3.2.1.52). Catalysed by hexosaminidase: HEXA, HEXB.
* trans-3-Chloroacrylic acid <=> trans-3-Chloroallyl aldehyde. trans-3-Chloroallyl aldehyde + H2O <=> trans-3-Chloroacrylic acid + 2 H+ (R05237, EC 1.2.1.3). Catalysed by aldehyde dehydrogenase (NAD+): ALDH1B1, ALDH3A2, ALDH2.
* trans-3-Chloroallyl aldehyde <=> trans-3-Chloro-2-propene-1-ol. trans-3-Chloro-2-propene-1-ol + NAD+ <=> trans-3-Chloroallyl aldehyde + NADH + H+ (R05233, EC 1.1.1.1). Catalysed by S-(hydroxymethyl)glutathione dehydrogenase / alcohol dehydrogenase: ADH5.
* cis-3-Chloroacrylic acid <=> cis-3-Chloroallyl aldehyde. cis-3-Chloroallyl aldehyde + H2O <=> cis-3-Chloroacrylic acid + 2 H+ (R05238, EC 1.2.1.3). Catalysed by aldehyde dehydrogenase (NAD+): ALDH1B1, ALDH3A2, ALDH2.
* cis-3-Chloroallyl aldehyde <=> cis-3-Chloro-2-propene-1-ol. cis-3-Chloro-2-propene-1-ol + NAD+ <=> cis-3-Chloroallyl aldehyde + NADH + H+ (R05234, EC 1.1.1.1). Catalysed by S-(hydroxymethyl)glutathione dehydrogenase / alcohol dehydrogenase: ADH5.
* Chloroacetic acid <=> Chloroacetaldehyde. Chloroacetaldehyde + NAD+ + H2O <=> Chloroacetic acid + NADH + H+ (R05286, EC 1.2.1.3). Catalysed by aldehyde dehydrogenase (NAD+): ALDH1B1, ALDH3A2, ALDH2.
* cis-2-Chloro-4-carboxymethylenebut-2-en-1,4-olide <=> 2-Chloromaleylacetate. cis-2-Chloro-4-carboxymethylenebut-2-en-1,4-olide + H2O <=> 2-Chloromaleylacetate (R05511, EC 3.1.1.45). Catalysed by carboxymethylenebutenolidase: CMBL.
* Reduced riboflavin <=> Riboflavin. Reduced riboflavin + NADP+ <=> Riboflavin + NADPH + H+ (R05707, EC 1.5.1.30). Catalysed by biliverdin reductase / flavin reductase: BLVRB.
* 1-Phosphatidyl-1D-myo-inositol 3,5-bisphosphate <=> 1-Phosphatidyl-1D-myo-inositol 3-phosphate. ATP + 1-Phosphatidyl-1D-myo-inositol 3-phosphate <=> ADP + 1-Phosphatidyl-1D-myo-inositol 3,5-bisphosphate (R05802, EC 2.7.1.150). Catalysed by 1-phosphatidylinositol-3-phosphate 5-kinase: PIKFYVE (100521692).
* Sialyl-Tn antigen <=> Tn antigen. CMP-N-acetylneuraminate + Tn antigen <=> CMP + Sialyl-Tn antigen (R05911, EC 2.4.3.3). Catalysed by alpha-N-acetylgalactosaminide alpha-2,6-sialyltransferase (sialyltransferase 7A): ST6GALNAC1.
* GT1aalpha <=> GD1a. CMP-N-acetylneuraminate + GD1a <=> CMP + GT1aalpha (R05945). Catalysed by N-acetylgalactosaminide alpha-2,6-sialyltransferase (sialyltransferase 7F): ST6GALNAC6 (100523532).
* GQ1balpha <=> GT1b. CMP-N-acetylneuraminate + GT1b <=> CMP + GQ1balpha (R05951). Catalysed by N-acetylgalactosaminide alpha-2,6-sialyltransferase (sialyltransferase 7F): ST6GALNAC6.
* GD1a <=> GM1b. CMP-N-acetylneuraminate + GM1b <=> CMP + GD1a (R05959, EC 2.4.3.7). Catalysed by N-acetylgalactosaminide alpha-2,6-sialyltransferase (sialyltransferase 7C): ST6GALNAC3; N-acetylgalactosaminide alpha-2,6-sialyltransferase (sialyltransferase 7D): ST6GALNAC4; N-acetylgalactosaminide alpha-2,6-sialyltransferase (sialyltransferase 7E): ST6GALNAC5 (404690); N-acetylgalactosaminide alpha-2,6-sialyltransferase (sialyltransferase 7F): ST6GALNAC6.
* Forssman antigen <=> Globoside. UDP-N-acetyl-D-galactosamine + Globoside <=> UDP + Forssman antigen (R05965, EC 2.4.1.88). Catalysed by globoside alpha-N-acetylgalactosaminyltransferase: GBGT1.
* Forssman antigen <=> Globoside. H2O + Forssman antigen <=> N-Acetyl-D-galactosamine + Globoside (R05966, EC 3.2.1.49). Catalysed by alpha-N-acetylgalactosaminidase: NAGA (100142667).
* Globo-H <=> Galactosylgloboside. GDP-L-fucose + Galactosylgloboside <=> GDP + Globo-H (R05968, EC 2.4.1.69). Catalysed by galactoside 2-L-fucosyltransferase 1/2: FUT2B, FUT1, FUT2.
* Sialyl-3-paragloboside <=> IV3NeuAc,III3Fuc-nLc4Cer. GDP-L-fucose + Sialyl-3-paragloboside <=> GDP + IV3NeuAc,III3Fuc-nLc4Cer (R06075, EC 2.4.1.65, 2.4.1.-). Catalysed by galactoside 3(4)-fucosyltransferase 3: 100513844; galactoside alpha-1,3-fucosyltransferase 4: FUT4; galactoside alpha-1,3-fucosyltransferase 7: FUT7 (110258084).
* Fuc-Lc4Cer <=> Lc4Cer. GDP-L-fucose + Lc4Cer <=> GDP + Fuc-Lc4Cer (R06155, EC 2.4.1.65). Catalysed by galactoside 3(4)-fucosyltransferase 3: 100513844.
* Type IA glycolipid <=> ALeb glycolipid. GDP-L-fucose + Type IA glycolipid <=> GDP + ALeb glycolipid (R06162, EC 2.4.1.65). Catalysed by galactoside 3(4)-fucosyltransferase 3: 100513844.
* Type IA glycolipid <=> IV2Fuc-Lc4Cer. UDP-N-acetyl-D-galactosamine + IV2Fuc-Lc4Cer <=> UDP + Type IA glycolipid (R06167, EC 2.4.1.40). Catalysed by histo-blood group ABO system transferase: ABO.
* L-Allothreonine <=> Glycine. L-Allothreonine <=> Glycine + Acetaldehyde (R06171, EC 4.1.2.48). Catalysed by threonine aldolase: THA1.
* Type II A antigen <=> IV2Fuc-nLc4Cer. UDP-N-acetyl-D-galactosamine + IV2Fuc-nLc4Cer <=> UDP + Type II A antigen (R06187, EC 2.4.1.40). Catalysed by histo-blood group ABO system transferase: ABO.
* Gal-TypeIIA glycolipid <=> Type IIIH glycolipid. GDP-L-fucose + Gal-TypeIIA glycolipid <=> GDP + Type IIIH glycolipid (R06031, EC 2.4.1.69). Catalysed by galactoside 2-L-fucosyltransferase 1/2: FUT2B, FUT1, FUT2.
* Type IIIH glycolipid <=> Type IIIA glycolipid. UDP-N-acetyl-D-galactosamine + Type IIIH glycolipid <=> UDP + Type IIIA glycolipid (R06197, EC 2.4.1.40). Catalysed by histo-blood group ABO system transferase: ABO.
* 20-HETE <=> Arachidonate. Arachidonate + [Reduced NADPH---hemoprotein reductase] + Oxygen <=> 20-HETE + [Oxidized NADPH---hemoprotein reductase] + H2O (R07041, EC 1.14.14.80). Catalysed by long-chain fatty acid omega-monooxygenase: CYP2U1 (100518620); long-chain fatty acid omega-monooxygenase: CYP4A90, 110255311, CYP4A24.
* 11H-14,15-EETA <=> 15(S)-HPETE. 15(S)-HPETE <=> 11H-14,15-EETA (R07043, EC 1.14.14.1). Catalysed by cytochrome P450 family 2 subfamily C: 100739741, CYP2C301, CYP2C33, CYP2C297, CYP2C293, CYP2C42, CYP2C49; cytochrome P450 family 2 subfamily J: CYP2J34, CYP2J93, CYP2J35, CYP2J33, 110261221.
* 15(S)-HPETE <=> Arachidonate. Arachidonate + Oxygen <=> 15(S)-HPETE (R01593, EC 1.13.11.33). Catalysed by arachidonate 15-lipoxygenase: ALOX15; arachidonate 15-lipoxygenase (second type) / 8-lipoxygenase (S-type): ALOX15B.
* 15(S)-HPETE <=> (15S)-15-Hydroxy-5,8,11-cis-13-trans-eicosatetraenoate. 2 Glutathione + 15(S)-HPETE <=> Glutathione disulfide + (15S)-15-Hydroxy-5,8,11-cis-13-trans-eicosatetraenoate + H2O (R07035, EC 1.11.1.12). Catalysed by phospholipid-hydroperoxide glutathione peroxidase: GPX4.
* 15(S)-HPETE <=> 15H-11,12-EETA (R07042, EC 1.14.14.1). Catalysed by cytochrome P450 family 2 subfamily C: 100739741, CYP2C301, CYP2C33, CYP2C297, CYP2C293, CYP2C42, CYP2C49; cytochrome P450 family 2 subfamily J: CYP2J34, CYP2J93, CYP2J35, CYP2J33, 110261221.
* 15H-11,12-EETA <=> 11,12,15-THETA. 15H-11,12-EETA + H2O <=> 11,12,15-THETA (R07044, EC 1.14.14.1). Catalysed by cytochrome P450 family 2 subfamily J: CYP2J34, CYP2J93, CYP2J35, CYP2J33, 110261221.
* 11H-14,15-EETA <=> 11,14,15-THETA. 11H-14,15-EETA + H2O <=> 11,14,15-THETA (R07045, EC 1.14.14.1). Catalysed by cytochrome P450 family 2 subfamily J: CYP2J34, CYP2J93, CYP2J35, CYP2J33, 110261221.
* 19(S)-HETE <=> Arachidonate. Arachidonate + [Reduced NADPH---hemoprotein reductase] + Oxygen <=> 19(S)-HETE + [Oxidized NADPH---hemoprotein reductase] + H2O (R07046, EC 1.14.14.1, 1.14.14.80, 1.14.14.-). Catalysed by cytochrome P450 family 2 subfamily E1: CYP2E1 (403216); cytochrome P450 family 2 subfamily J: CYP2J34, CYP2J93, CYP2J35, CYP2J33, 110261221; long-chain fatty acid omega-monooxygenase: CYP2U1; long-chain fatty acid omega-monooxygenase: CYP4A90, 110255311, CYP4A24.
